Campylobacter_jejuni_subsp._jejuni_CF93-6_SEED_model (yw595/SEED): Proline, 4-hydroxyproline uptake and utilization
Organism: Campylobacter jejuni subsp. jejuni
3 reactions and 1 gene.

reaction | equation | compartment | EC | gene rule | PMID
rxn00183: L-Glutamate 5-semialdehyde:NAD+ oxidoreductase | H2O + NAD + L-Glutamate5-semialdehyde <-> NADH + L-Glutamate + 2 H+ | cytosol | 1.5.1.12 | peg.1617 | -
rxn02359: trans-4-Hydroxy-L-proline:NAD+ oxidoreductase | FAD + trans-4-Hydroxy-L-proline <-> FADH2 + 3-Hydroxy-L-1-pyrroline-5-carboxylate | cytosol | 1.5.1.12 | peg.1617 | -
rxn09188: Proline dehydrogenase | FAD + L-Proline <-> FADH2 + 1-Pyrroline-5-carboxylate | cytosol | 1.5.99.8 | peg.1617 | -